AGORA2 Staphylococcus aureus M1119: Glycerophospholipid metabolism (part 2 of 2)
Organism: Staphylococcus aureus M1119
160 reactions and 22 genes.

83. isopentadecanoyl-glycerol-3-phosphate O-acyltransferase (G3PATI15), EC 2.3.1.15
   Glycerol 3-phosphate + proton + fa3coa,Iso-C15:0 CoA Isopentadecanoyl-CoA → 1-isopentadecanoyl-sn-glycerol 3-phosphate (13-methyl-tetradecanoyl, iso-C15) + Coenzyme A  (cytosol)
   Genes: U5U_RS13670 and U5U_RS13040

84. isopentadecanoyl-1-acylglycerol-3-phosphate O-acyltransferase (ACOAAGPATI15), EC 2.3.1.51
   1-isopentadecanoyl-sn-glycerol 3-phosphate (13-methyl-tetradecanoyl, iso-C15) + fa3coa,Iso-C15:0 CoA Isopentadecanoyl-CoA → Coenzyme A + proton + 1,2-diisopentadecanoyl-sn-glycerol 3-phosphate (13-methyl-tetradecanoyl, iso-C15)  (cytosol)
   Genes: U5U_RS15780

85. isopentadecanoyl-phosphatidate cytidylyltransferase (DASYNI15), EC 2.7.7.41
   CTP + proton + 1,2-diisopentadecanoyl-sn-glycerol 3-phosphate (13-methyl-tetradecanoyl, iso-C15) → CDP-1,2-diisopentadecanoylglycerol (13-methyl-tetradecanoyl, iso-C15) + Diphosphate  (cytosol)
   Genes: U5U_RS13210

86. isopentadecanoyl-CDPdiacylglycerolsn-glycerol-3-phosphate 3-phosphatidyltransferase (PGSAI15), EC 2.7.8.5
   CDP-1,2-diisopentadecanoylglycerol (13-methyl-tetradecanoyl, iso-C15) + Glycerol 3-phosphate → CMP + proton + Phosphatidylglycerophosphate (13-methyltetradecanoyl, iso-C15)  (cytosol)
   Genes: U5U_RS13320

87. isohexadecanoyl-glycerol-3-phosphate O-acyltransferase (G3PATI16), EC 2.3.1.15
   Glycerol 3-phosphate + proton + fa6coa,Iso-C16:0 CoA Isohexadecanoyl-CoA → 1-isohexadecanoyl-sn-glycerol 3-phosphate (14-methyl-pentadecanoyl, iso-C16) + Coenzyme A  (cytosol)
   Genes: U5U_RS13670 and U5U_RS13040

88. isohexadecanoyl-1-acylglycerol-3-phosphate O-acyltransferase (ACOAAGPATI16), EC 2.3.1.51
   1-isohexadecanoyl-sn-glycerol 3-phosphate (14-methyl-pentadecanoyl, iso-C16) + fa6coa,Iso-C16:0 CoA Isohexadecanoyl-CoA → Coenzyme A + proton + 1,2-diisohexadecanoyl-sn-glycerol 3-phosphate (14-methyl-pentadecanoyl, iso-C16)  (cytosol)
   Genes: U5U_RS15780

89. isohexadecanoyl-phosphatidate cytidylyltransferase (DASYNI16), EC 2.7.7.41
   CTP + proton + 1,2-diisohexadecanoyl-sn-glycerol 3-phosphate (14-methyl-pentadecanoyl, iso-C16) → CDP-1,2-diisohexadecanoylglycerol (14-methyl-pentadecanoyl, iso-C16) + Diphosphate  (cytosol)
   Genes: U5U_RS13210

90. isohexadecanoyl-CDPdiacylglycerolsn-glycerol-3-phosphate 3-phosphatidyltransferase (PGSAI16), EC 2.7.8.5
   CDP-1,2-diisohexadecanoylglycerol (14-methyl-pentadecanoyl, iso-C16) + Glycerol 3-phosphate → CMP + proton + Phosphatidylglycerophosphate (14-methylpentadecanoyl, iso-C16)  (cytosol)
   Genes: U5U_RS13320

91. isoheptadecanoyl-glycerol-3-phosphate O-acyltransferase (G3PATI17), EC 2.3.1.15
   Glycerol 3-phosphate + fa11coa, Iso-C17:0 CoA Isoheptadecanoyl-CoA → 1-isoheptadecanoyl-sn-glycerol 3-phosphate (15-methyl-hexadecanoyl, iso-C17) + Coenzyme A  (cytosol)
   Genes: U5U_RS13670 and U5U_RS13040

92. isoheptadecanoyl-1-acylglycerol-3-phosphate O-acyltransferase (ACOAAGPATI17), EC 2.3.1.51
   1-isoheptadecanoyl-sn-glycerol 3-phosphate (15-methyl-hexadecanoyl, iso-C17) + fa11coa, Iso-C17:0 CoA Isoheptadecanoyl-CoA → Coenzyme A + 1,2-diisoheptadecanoyl-sn-glycerol 3-phosphate (15-methyl-hexadecanoyl, iso-C17)  (cytosol)
   Genes: U5U_RS15780

93. isoheptadecanoyl-phosphatidate cytidylyltransferase (DASYNI17), EC 2.7.7.41
   CTP + proton + 1,2-diisoheptadecanoyl-sn-glycerol 3-phosphate (15-methyl-hexadecanoyl, iso-C17) → CDP-1,2-diisoheptadecanoylglycerol (15-methyl-hexadecanoyl, iso-C17) + Diphosphate  (cytosol)
   Genes: U5U_RS13210

94. isoheptadecanoyl-CDPdiacylglycerolsn-glycerol-3-phosphate 3-phosphatidyltransferase (PGSAI17), EC 2.7.8.5
   CDP-1,2-diisoheptadecanoylglycerol (15-methyl-hexadecanoyl, iso-C17) + Glycerol 3-phosphate → CMP + proton + Phosphatidylglycerophosphate (15-methyl-hexadecanoyl, iso-C17)  (cytosol)
   Genes: U5U_RS13320

95. isoheptadecanoyl-Phosphatidylglycerophosphate phosphohydrolase (PGPPI17), EC 3.1.3.27
   Water + Phosphatidylglycerophosphate (15-methyl-hexadecanoyl, iso-C17) → Phosphatidylglycerol (15-methyl-hexadecanoyl, iso-C17) + hydrogenphosphate  (cytosol)

96. isoheptadecanoyl-CDPdiacylglycerol-serine O-phosphatidyltransferase (PSSAI17), EC 2.7.8.8
   CDP-1,2-diisoheptadecanoylglycerol (15-methyl-hexadecanoyl, iso-C17) + L-serine → CMP + proton + Phosphatidylserine (15-methyl-hexadecanoyl, iso-C17)  (cytosol)

97. isoheptadecanoyl-phosphatidylserine decarboxylase (PSDI17), EC 4.1.1.65
   proton + Phosphatidylserine (15-methyl-hexadecanoyl, iso-C17) → Carbon dioxide + Phosphatidylethanolamine (15-methyl-hexadecanoyl, iso-C17)  (cytosol)

98. isoheptadecanoyl-phosphatidic acid phosphatase (PAI17P), EC 3.1.3.4
   Water + 1,2-diisoheptadecanoyl-sn-glycerol 3-phosphate (15-methyl-hexadecanoyl, iso-C17) → 1,2-Diisoheptadecanoyl-sn-glycerol + hydrogenphosphate  (cytosol)

99. isoheptadecanoyl-Diacylglycerol kinase (IHDGK), EC 2.7.1.107
   1,2-Diisoheptadecanoyl-sn-glycerol + ATP → ADP + proton + 1,2-diisoheptadecanoyl-sn-glycerol 3-phosphate (15-methyl-hexadecanoyl, iso-C17)  (cytosol)
   Genes: U5U_RS15055

100. glycerol-3-phosphate cytidylyltransferase (G3PCT), EC 2.7.7.39
   CTP + Glycerol 3-phosphate + proton → CDPglycerol + Diphosphate  (cytosol)
   Genes: U5U_RS10210

101. Glycerol-3-Phosphate Dehydrogenase (NAD) (G3PD1), EC 1.1.1.94
   Glycerol 3-phosphate + Nicotinamide adenine dinucleotide ⇌ Dihydroxyacetone phosphate + proton + Nicotinamide adenine dinucleotide - reduced  (cytosol)
   Genes: U5U_RS14245

102. Alkaline Phosphatase (ALKP), EC 3.1.3.1
   Dihydroxyacetone phosphate + Water → glycerone + hydrogenphosphate  (cytosol)
   Genes: U5U_RS06195

103. glycerol-3-phosphate dehydrogenase (NADP) (G3PD2), EC 1.1.1.94
   Glycerol 3-phosphate + Nicotinamide adenine dinucleotide phosphate → Dihydroxyacetone phosphate + proton + Nicotinamide adenine dinucleotide phosphate - reduced  (cytosol)
   Genes: U5U_RS14245

104. glycerol-3-phosphate dehydrogenase (ubiquinone-8) (G3PD5), EC 1.1.99.5
   Glycerol 3-phosphate + Ubiquinone-8 → Dihydroxyacetone phosphate + Ubiquinol-8  (cytosol)
   Genes: U5U_RS13405

105. glycerol-3-phosphate dehydrogenase (menaquinone-8) (G3PD6), EC 1.1.99.5
   Glycerol 3-phosphate + Menaquinone 8 → Dihydroxyacetone phosphate + Menaquinol 8  (cytosol)
   Genes: U5U_RS13405

106. glycerol-3-phosphate dehydrogenase (demethylmenaquinone-8) (G3PD7), EC 1.1.99.5
   2-Demethylmenaquinone 8 + Glycerol 3-phosphate → 2-Demethylmenaquinol 8 + Dihydroxyacetone phosphate  (cytosol)
   Genes: U5U_RS13405

107. glycerol 3 phosphate dehydrogenase FAD irreversible (G3PD8i)
   Flavin adenine dinucleotide oxidized + Glycerol 3-phosphate → Dihydroxyacetone phosphate + Flavin adenine dinucleotide reduced  (cytosol)
   Genes: U5U_RS13405

108. Phosphatidylserine syntase (n-C18:0) (PSSA180), EC 2.7.8.8
   CDP-1,2-dioctadecanoylglycerol + L-serine → CMP + proton + phosphatidylserine (dioctadecanoyl, n-C18:0)  (cytosol)

109. Phosphatidylserine decarboxylase (n-C18:0) (PSD180), EC 4.1.1.65
   proton + phosphatidylserine (dioctadecanoyl, n-C18:0) → Carbon dioxide + phosphatidylethanolamine (dioctadecanoyl, n-C18:0)  (cytosol)

110. anteisopentadecanoyl-UDP-glucosyltransferase (monoglucosyl) (AIPDUDPMG)
   1,2-Dianteisopentadecanoyl-sn-glycerol + UDPglucose ⇌ proton + Monoglucosyl-1,2 dianteisopentadecanoylglycerol + UDP  (cytosol)
   Genes: U5U_RS11965

111. anteisopentadecanoyl-UDP-glucosyltransferase (diglucosyl) (AIPDUDPG)
   Monoglucosyl-1,2 dianteisopentadecanoylglycerol + UDPglucose ⇌ Diglucosyl-1,2 dianteisopentadecanoylglycerol + proton + UDP  (cytosol)
   Genes: U5U_RS11965

112. 6-carboxyhexanoate-CoA ligase (CHCOAL), EC 6.2.1.14
   ATP + Coenzyme A + Pimelate → AMP + Pimeloyl-CoA + Diphosphate  (cytosol)

113. diacylglycerol kinase (n-C12:0) (DAGK120), EC 2.7.1.107
   1,2-Diacyl-sn-glycerol (didodecanoyl, n-C12:0) + ATP → ADP + proton + 1,2-didodecanoyl-sn-glycerol 3-phosphate  (cytosol)
   Genes: U5U_RS15055

114. diacylglycerol kinase (n-C14:0) (DAGK140), EC 2.7.1.107
   1,2-Diacyl-sn-glycerol (ditetradecanoyl, n-C14:0) + ATP → ADP + proton + 1,2-ditetradecanoyl-sn-glycerol 3-phosphate  (cytosol)
   Genes: U5U_RS15055

115. diacylglycerol kinase (n-C14:1) (DAGK141), EC 2.7.1.107
   1,2-Diacyl-sn-glycerol (ditetradec-7-enoyl, n-C14:1) + ATP → ADP + proton + 1,2-ditetradec-7-enoyl-sn-glycerol 3-phosphate  (cytosol)
   Genes: U5U_RS15055

116. diacylglycerol kinase (n-C16:0) (DAGK160), EC 2.7.1.107
   1,2-Diacyl-sn-glycerol (dihexadecanoyl, n-C16:0) + ATP → ADP + proton + 1,2-dihexadecanoyl-sn-glycerol 3-phosphate  (cytosol)
   Genes: U5U_RS15055

117. diacylglycerol kinase (n-C16:1) (DAGK161), EC 2.7.1.107
   1,2-Diacyl-sn-glycerol (dihexadec-9-enoyl, n-C16:1) + ATP → ADP + proton + 1,2-dihexadec-9-enoyl-sn-glycerol 3-phosphate  (cytosol)
   Genes: U5U_RS15055

118. diacylglycerol kinase (n-C18:1) (DAGK181), EC 2.7.1.107
   1,2-Diacyl-sn-glycerol (dioctadec-11-enoyl, n-C18:1) + ATP → ADP + proton + 1,2-dioctadec-11-enoyl-sn-glycerol 3-phosphate  (cytosol)
   Genes: U5U_RS15055

119. Glycerophosphodiester Phosphodiesterase (Glycerophosphocholine) (GPDDA1), EC 3.1.4.2, 3.1.4.46
   sn-Glycero-3-phosphocholine + Water → Choline + Glycerol 3-phosphate + proton  (cytosol)
   Genes: (U5U_RS12465 or U5U_RS06790) or (U5U_RS07690 or U5U_RS15750 or U5U_RS11685)

120. anteisopentadecanoyl-Diacylglycerol kinase (IAPDGK), EC 2.7.1.107
   1,2-Dianteisopentadecanoyl-sn-glycerol + ATP → ADP + proton + 1,2-dianteisopentadecanoyl-sn-glycerol 3-phosphate (12-methyl-tetradecanoyl, anteiso-C15)  (cytosol)
   Genes: U5U_RS15055

121. isohexadecanoyl-Diacylglycerol kinase (IHXDGK), EC 2.7.1.107
   1,2-Diisohexadecanoyl-sn-glycerol + ATP → ADP + proton + 1,2-diisohexadecanoyl-sn-glycerol 3-phosphate (14-methyl-pentadecanoyl, iso-C16)  (cytosol)
   Genes: U5U_RS15055

122. isopentadecanoyl-Diacylglycerol kinase (IPDGK), EC 2.7.1.107
   1,2-Diisopentadecanoyl-sn-glycerol + ATP → ADP + proton + 1,2-diisopentadecanoyl-sn-glycerol 3-phosphate (13-methyl-tetradecanoyl, iso-C15)  (cytosol)
   Genes: U5U_RS15055

123. isotetradecanoyl-Diacylglycerol kinase (ITDGK), EC 2.7.1.107
   1,2-Diisotetradecanoyl-sn-glycerol + ATP → ADP + proton + 1,2-diisotetradecanoyl-sn-glycerol 3-phosphate (12-methyl-tridecanoyl, iso-C14)  (cytosol)
   Genes: U5U_RS15055

124. Lysophospholipase L1 (2-acylglycerophosphoethanolamine, n-C12:0) (LPLIPAL1E120), EC 3.1.1.5
   1-Acyl-sn-glycero-3-phosphoethanolamine (n-C12:0) + Water → laurate + sn-Glycero-3-phosphoethanolamine + proton  (cytosol)
   Genes: U5U_RS15960 or U5U_RS13410

125. Glycerophosphodiester phosphodiesterase (Glycerophosphoethanolamine) (GPDDA2), EC 3.1.4.46
   sn-Glycero-3-phosphoethanolamine + Water → Ethanolamine + Glycerol 3-phosphate + proton  (cytosol)
   Genes: (U5U_RS06790 or U5U_RS12465) or (U5U_RS11685 or U5U_RS07690 or U5U_RS15750)

126. Lysophospholipase L1 (2-acylglycerophosphoethanolamine, n-C14:0) (LPLIPAL1E140), EC 3.1.1.5
   1-Acyl-sn-glycero-3-phosphoethanolamine (n-C14:0) + Water → sn-Glycero-3-phosphoethanolamine + proton + tetradecanoate (n-C14:0)  (cytosol)
   Genes: U5U_RS15960 or U5U_RS13410

127. Lysophospholipase L1 (2-acylglycerophosphoethanolamine, n-C14:1) (LPLIPAL1E141), EC 3.1.1.5
   1-Acyl-sn-glycero-3-phosphoethanolamine (n-C14:1) + Water → sn-Glycero-3-phosphoethanolamine + proton + tetradecenoate (n-C14:1)  (cytosol)
   Genes: U5U_RS13410 or U5U_RS15960

128. Lysophospholipase L1 (2-acylglycerophosphoethanolamine, n-C16:0) (LPLIPAL1E160), EC 3.1.1.5
   1-Acyl-sn-glycero-3-phosphoethanolamine (n-C16:0) + Water → sn-Glycero-3-phosphoethanolamine + proton + Hexadecanoate (n-C16:0)  (cytosol)
   Genes: U5U_RS13410 or U5U_RS15960

129. Lysophospholipase L1 (2-acylglycerophosphoethanolamine, n-C16:1) (LPLIPAL1E161), EC 3.1.1.5
   1-Acyl-sn-glycero-3-phosphoethanolamine (n-C16:1) + Water → sn-Glycero-3-phosphoethanolamine + proton + Hexadecenoate (n-C16:1)  (cytosol)
   Genes: U5U_RS13410 or U5U_RS15960

130. Lysophospholipase L1 (2-acylglycerophosphoethanolamine, n-C18:0) (LPLIPAL1E180), EC 3.1.1.5
   1-Acyl-sn-glycero-3-phosphoethanolamine (n-C18:0) + Water → sn-Glycero-3-phosphoethanolamine + proton + octadecanoate (n-C18:0)  (cytosol)
   Genes: U5U_RS13410 or U5U_RS15960

131. Lysophospholipase L1 (2-acylglycerophosphoethanolamine, n-C18:1) (LPLIPAL1E181), EC 3.1.1.5
   1-Acyl-sn-glycero-3-phosphoethanolamine (n-C18:1) + Water → sn-Glycero-3-phosphoethanolamine + proton + octadecenoate (n-C18:1)  (cytosol)
   Genes: U5U_RS15960 or U5U_RS13410

132. Lysophospholipase L1 (2-acylglycerophosphoglycerol, n-C12:0) (LPLIPAL1G120), EC 3.1.1.5
   1-Acyl-sn-glycero-3-phosphoglycerol (n-C12:0) + Water → laurate + Glycerophosphoglycerol + proton  (cytosol)
   Genes: U5U_RS13410 or U5U_RS15960

133. Glycerophosphodiester phosphodiesterase (Glycerophosphoglycerol) (GPDDA4), EC 3.1.4.46
   Glycerophosphoglycerol + Water → Glycerol 3-phosphate + Glycerol + proton  (cytosol)
   Genes: (U5U_RS12465 or U5U_RS06790) or (U5U_RS07690 or U5U_RS15750 or U5U_RS11685)

134. Lysophospholipase L1 (2-acylglycerophosphoglycerol, n-C14:0) (LPLIPAL1G140), EC 3.1.1.5
   1-Acyl-sn-glycero-3-phosphoglycerol (n-C14:0) + Water → Glycerophosphoglycerol + proton + tetradecanoate (n-C14:0)  (cytosol)
   Genes: U5U_RS15960 or U5U_RS13410

135. Lysophospholipase L1 (2-acylglycerophosphoglycerol, n-C14:1) (LPLIPAL1G141), EC 3.1.1.5
   1-Acyl-sn-glycero-3-phosphoglycerol (n-C14:1) + Water → Glycerophosphoglycerol + proton + tetradecenoate (n-C14:1)  (cytosol)
   Genes: U5U_RS13410 or U5U_RS15960

136. Lysophospholipase L1 (2-acylglycerophosphoglycerol, n-C16:0) (LPLIPAL1G160), EC 3.1.1.5
   1-Acyl-sn-glycero-3-phosphoglycerol (n-C16:0) + Water → Glycerophosphoglycerol + proton + Hexadecanoate (n-C16:0)  (cytosol)
   Genes: U5U_RS15960 or U5U_RS13410

137. Lysophospholipase L1 (2-acylglycerophosphoglycerol, n-C16:1) (LPLIPAL1G161), EC 3.1.1.5
   1-Acyl-sn-glycero-3-phosphoglycerol (n-C16:1) + Water → Glycerophosphoglycerol + proton + Hexadecenoate (n-C16:1)  (cytosol)
   Genes: U5U_RS15960 or U5U_RS13410

138. Lysophospholipase L1 (2-acylglycerophosphoglycerol, n-C18:0) (LPLIPAL1G180), EC 3.1.1.5
   1-Acyl-sn-glycero-3-phosphoglycerol (n-C18:0) + Water → Glycerophosphoglycerol + proton + octadecanoate (n-C18:0)  (cytosol)
   Genes: U5U_RS13410 or U5U_RS15960

139. Lysophospholipase L1 (2-acylglycerophosphoglycerol, n-C18:1) (LPLIPAL1G181), EC 3.1.1.5
   1-Acyl-sn-glycero-3-phosphoglycerol (n-C18:1) + Water → Glycerophosphoglycerol + proton + octadecenoate (n-C18:1)  (cytosol)
   Genes: U5U_RS13410 or U5U_RS15960

140. Lysophospholipase L2 (2-acylglycerophosphotidate, n-C12:0) (LPLIPAL2A120), EC 3.1.1.5
   2-dodecanoyl-sn-glycerol 3-phosphate + Water → laurate + Glycerol 3-phosphate + 2 proton  (cytosol)
   Genes: U5U_RS15960 or U5U_RS13410

141. Lysophospholipase L2 (2-acylglycerophosphotidate, n-C14:0) (LPLIPAL2A140), EC 3.1.1.5
   2-tetradecanoyl-sn-glycerol 3-phosphate + Water → Glycerol 3-phosphate + 2 proton + tetradecanoate (n-C14:0)  (cytosol)
   Genes: U5U_RS15960 or U5U_RS13410

142. Lysophospholipase L2 (2-acylglycerophosphotidate, n-C14:1) (LPLIPAL2A141), EC 3.1.1.5
   2-tetradec-7-enoyl-sn-glycerol 3-phosphate + Water → Glycerol 3-phosphate + 2 proton + tetradecenoate (n-C14:1)  (cytosol)
   Genes: U5U_RS15960 or U5U_RS13410

143. Lysophospholipase L2 (2-acylglycerophosphotidate, n-C16:0) (LPLIPAL2A160), EC 3.1.1.5
   2-hexadecanoyl-sn-glycerol 3-phosphate + Water → Glycerol 3-phosphate + 2 proton + Hexadecanoate (n-C16:0)  (cytosol)
   Genes: U5U_RS15960 or U5U_RS13410

144. Lysophospholipase L2 (2-acylglycerophosphotidate, n-C16:1) (LPLIPAL2A161), EC 3.1.1.5
   2-hexadec-9-enoyl-sn-glycerol 3-phosphate + Water → Glycerol 3-phosphate + 2 proton + Hexadecenoate (n-C16:1)  (cytosol)
   Genes: U5U_RS13410 or U5U_RS15960

145. Lysophospholipase L2 (2-acylglycerophosphotidate, n-C18:0) (LPLIPAL2A180), EC 3.1.1.5
   2-octadecanoyl-sn-glycerol 3-phosphate + Water → Glycerol 3-phosphate + 2 proton + octadecanoate (n-C18:0)  (cytosol)
   Genes: U5U_RS15960 or U5U_RS13410

146. Lysophospholipase L2 (2-acylglycerophosphotidate, n-C18:1) (LPLIPAL2A181), EC 3.1.1.5
   2-octadec-11-enoyl-sn-glycerol 3-phosphate + Water → Glycerol 3-phosphate + 2 proton + octadecenoate (n-C18:1)  (cytosol)
   Genes: U5U_RS15960 or U5U_RS13410

147. Lysophospholipase L2 (2-acylglycerophosphoethanolamine, n-C12:0) (LPLIPAL2E120), EC 3.1.1.5
   2-Acyl-sn-glycero-3-phosphoethanolamine (n-C12:0) + Water → laurate + sn-Glycero-3-phosphoethanolamine + proton  (cytosol)
   Genes: U5U_RS13410 or U5U_RS15960

148. Lysophospholipase L2 (2-acylglycerophosphoethanolamine, n-C14:0) (LPLIPAL2E140), EC 3.1.1.5
   2-Acyl-sn-glycero-3-phosphoethanolamine (n-C14:0) + Water → sn-Glycero-3-phosphoethanolamine + proton + tetradecanoate (n-C14:0)  (cytosol)
   Genes: U5U_RS15960 or U5U_RS13410

149. Lysophospholipase L2 (2-acylglycerophosphoethanolamine, n-C14:1) (LPLIPAL2E141), EC 3.1.1.5
   2-Acyl-sn-glycero-3-phosphoethanolamine (n-C14:1) + Water → sn-Glycero-3-phosphoethanolamine + proton + tetradecenoate (n-C14:1)  (cytosol)
   Genes: U5U_RS15960 or U5U_RS13410

150. Lysophospholipase L2 (2-acylglycerophosphoethanolamine, n-C16:0) (LPLIPAL2E160), EC 3.1.1.5
   2-Acyl-sn-glycero-3-phosphoethanolamine (n-C16:0) + Water → sn-Glycero-3-phosphoethanolamine + proton + Hexadecanoate (n-C16:0)  (cytosol)
   Genes: U5U_RS15960 or U5U_RS13410

151. Lysophospholipase L2 (2-acylglycerophosphoethanolamine, n-C16:1) (LPLIPAL2E161), EC 3.1.1.5
   2-Acyl-sn-glycero-3-phosphoethanolamine (n-C16:1) + Water → sn-Glycero-3-phosphoethanolamine + proton + Hexadecenoate (n-C16:1)  (cytosol)
   Genes: U5U_RS15960 or U5U_RS13410

152. Lysophospholipase L2 (2-acylglycerophosphoethanolamine, n-C18:0) (LPLIPAL2E180), EC 3.1.1.5
   2-Acyl-sn-glycero-3-phosphoethanolamine (n-C18:0) + Water → sn-Glycero-3-phosphoethanolamine + proton + octadecanoate (n-C18:0)  (cytosol)
   Genes: U5U_RS15960 or U5U_RS13410

153. Lysophospholipase L2 (2-acylglycerophosphoethanolamine, n-C18:1) (LPLIPAL2E181), EC 3.1.1.5
   2-Acyl-sn-glycero-3-phosphoethanolamine (n-C18:1) + Water → sn-Glycero-3-phosphoethanolamine + proton + octadecenoate (n-C18:1)  (cytosol)
   Genes: U5U_RS13410 or U5U_RS15960

154. Lysophospholipase L2 (2-acylglycerophosphoglycerol, n-C12:0) (LPLIPAL2G120), EC 3.1.1.5
   2-Acyl-sn-glycero-3-phosphoglycerol (n-C12:0) + Water → laurate + Glycerophosphoglycerol + proton  (cytosol)
   Genes: U5U_RS13410 or U5U_RS15960

155. Lysophospholipase L2 (2-acylglycerophosphoglycerol, n-C14:0) (LPLIPAL2G140), EC 3.1.1.5
   2-Acyl-sn-glycero-3-phosphoglycerol (n-C14:0) + Water → Glycerophosphoglycerol + proton + tetradecanoate (n-C14:0)  (cytosol)
   Genes: U5U_RS13410 or U5U_RS15960

156. Lysophospholipase L2 (2-acylglycerophosphoglycerol, n-C14:1) (LPLIPAL2G141), EC 3.1.1.5
   2-Acyl-sn-glycero-3-phosphoglycerol (n-C14:1) + Water → Glycerophosphoglycerol + proton + tetradecenoate (n-C14:1)  (cytosol)
   Genes: U5U_RS13410 or U5U_RS15960

157. Lysophospholipase L2 (2-acylglycerophosphoglycerol, n-C16:0) (LPLIPAL2G160), EC 3.1.1.5
   2-Acyl-sn-glycero-3-phosphoglycerol (n-C16:0) + Water → Glycerophosphoglycerol + proton + Hexadecanoate (n-C16:0)  (cytosol)
   Genes: U5U_RS15960 or U5U_RS13410

158. Lysophospholipase L2 (2-acylglycerophosphoglycerol, n-C16:1) (LPLIPAL2G161), EC 3.1.1.5
   2-Acyl-sn-glycero-3-phosphoglycerol (n-C16:1) + Water → Glycerophosphoglycerol + proton + Hexadecenoate (n-C16:1)  (cytosol)
   Genes: U5U_RS15960 or U5U_RS13410

159. Lysophospholipase L2 (2-acylglycerophosphoglycerol, n-C18:0) (LPLIPAL2G180), EC 3.1.1.5
   2-Acyl-sn-glycero-3-phosphoglycerol (n-C18:0) + Water → Glycerophosphoglycerol + proton + octadecanoate (n-C18:0)  (cytosol)
   Genes: U5U_RS13410 or U5U_RS15960

160. Lysophospholipase L2 (2-acylglycerophosphoglycerol, n-C18:1) (LPLIPAL2G181), EC 3.1.1.5
   2-Acyl-sn-glycero-3-phosphoglycerol (n-C18:1) + Water → Glycerophosphoglycerol + proton + octadecenoate (n-C18:1)  (cytosol)
   Genes: U5U_RS15960 or U5U_RS13410